Pathway: Biosynthesis of secondary metabolites - Mycobacterium tuberculosis BT1 (part 1 of 3)
KEGG pathway mtut01110
Organism: Mycobacterium tuberculosis BT1 (Prokaryotes > Bacteria > Actinomycetota > Mycobacterium)
The steps and any description are KEGG's general ones. This genome's genes are matched to them by orthology.
Class: Pathway map

[Valine/isoleucine biosynthesis, pyruvate => valine / 2-oxobutanoate => isoleucine (module M00019, complete in this genome)]
1) Pyruvate <=> (S)-2-Acetolactate. (S)-2-Acetolactate + CO2 <=> 2 Pyruvate (R00226, EC 2.2.1.6). Catalysed by acetolactate synthase I/II/III large subunit: ilvB1 (HKBT1_3155), ilvB2 (HKBT1_3673), ilvX (HKBT1_3711); acetolactate synthase I/III small subunit: ilvN (HKBT1_3154).
2) (S)-2-Acetolactate <=> 3-Hydroxy-3-methyl-2-oxobutanoic acid (R05071, EC 1.1.1.86). Catalysed by ketol-acid reductoisomerase: ilvC (HKBT1_3153).
3) 3-Hydroxy-3-methyl-2-oxobutanoic acid <=> (R)-2,3-Dihydroxy-3-methylbutanoate. (R)-2,3-Dihydroxy-3-methylbutanoate + NADP+ <=> 3-Hydroxy-3-methyl-2-oxobutanoic acid + NADPH + H+ (R04440, EC 1.1.1.86). Catalysed by ketol-acid reductoisomerase: ilvC.
* Alternative to steps 2-3: (S)-2-Acetolactate => (R)-2,3-Dihydroxy-3-methylbutanoate. (R)-2,3-Dihydroxy-3-methylbutanoate + NADP+ <=> (S)-2-Acetolactate + NADPH + H+ (R04439, EC 1.1.1.86). Catalysed by ketol-acid reductoisomerase: ilvC.
4) (R)-2,3-Dihydroxy-3-methylbutanoate <=> 3-Methyl-2-oxobutanoic acid. (R)-2,3-Dihydroxy-3-methylbutanoate <=> 3-Methyl-2-oxobutanoic acid + H2O (R04441, EC 4.2.1.9). Catalysed by dihydroxy-acid dehydratase: ilvD (HKBT1_0205).
5) 3-Methyl-2-oxobutanoic acid <=> L-Valine. L-Valine + 2-Oxoglutarate <=> 3-Methyl-2-oxobutanoic acid + L-Glutamate (R01214, EC 2.6.1.42). Catalysed by branched-chain amino acid aminotransferase: ilvE (HKBT1_2330).
6) New starting compound: 2-Oxobutanoate <=> (S)-2-Aceto-2-hydroxybutanoate. Pyruvate + 2-Oxobutanoate <=> (S)-2-Aceto-2-hydroxybutanoate + CO2 (R08648, EC 2.2.1.6). Catalysed by acetolactate synthase I/II/III large subunit: ilvB1, ilvB2, ilvX; acetolactate synthase I/III small subunit: ilvN.
7) (S)-2-Aceto-2-hydroxybutanoate <=> (R)-3-Hydroxy-3-methyl-2-oxopentanoate (R05069, EC 1.1.1.86). Catalysed by ketol-acid reductoisomerase: ilvC.
8) (R)-3-Hydroxy-3-methyl-2-oxopentanoate <=> (R)-2,3-Dihydroxy-3-methylpentanoate. (R)-2,3-Dihydroxy-3-methylpentanoate + NADP+ <=> (R)-3-Hydroxy-3-methyl-2-oxopentanoate + NADPH + H+ (R05068, EC 1.1.1.86). Catalysed by ketol-acid reductoisomerase: ilvC.
9) (R)-2,3-Dihydroxy-3-methylpentanoate <=> (S)-3-Methyl-2-oxopentanoic acid. (R)-2,3-Dihydroxy-3-methylpentanoate <=> (S)-3-Methyl-2-oxopentanoic acid + H2O (R05070, EC 4.2.1.9). Catalysed by dihydroxy-acid dehydratase: ilvD.
10) (S)-3-Methyl-2-oxopentanoic acid <=> L-Isoleucine. L-Isoleucine + 2-Oxoglutarate <=> (S)-3-Methyl-2-oxopentanoic acid + L-Glutamate (R02199, EC 2.6.1.42). Catalysed by branched-chain amino acid aminotransferase: ilvE.

[Histidine biosynthesis, PRPP => histidine (module M00026, complete in this genome)]
1) 5-Phospho-alpha-D-ribose 1-diphosphate <=> 1-(5-Phospho-D-ribosyl)-ATP. 1-(5-Phospho-D-ribosyl)-ATP + Diphosphate <=> ATP + 5-Phospho-alpha-D-ribose 1-diphosphate (R01071, EC 2.4.2.17). Catalysed by ATP phosphoribosyltransferase: hisG (HKBT1_2238).
2) 1-(5-Phospho-D-ribosyl)-ATP <=> Phosphoribosyl-AMP. 1-(5-Phospho-D-ribosyl)-ATP + H2O <=> Phosphoribosyl-AMP + Diphosphate (R04035, EC 3.6.1.31). Catalysed by phosphoribosyl-ATP pyrophosphohydrolase: hisE (HKBT1_2239).
3) Phosphoribosyl-AMP <=> 5-(5-Phospho-D-ribosylaminoformimino)-1-(5-phosphoribosyl)-imidazole-4-carboxamide. Phosphoribosyl-AMP + H2O <=> 5-(5-Phospho-D-ribosylaminoformimino)-1-(5-phosphoribosyl)-imidazole-4-carboxamide (R04037, EC 3.5.4.19). Catalysed by phosphoribosyl-AMP cyclohydrolase: hisI (HKBT1_1694).
4) 5-(5-Phospho-D-ribosylaminoformimino)-1-(5-phosphoribosyl)-imidazole-4-carboxamide <=> N-(5'-Phospho-D-1'-ribulosylformimino)-5-amino-1-(5''-phospho-D-ribosyl)-4-imidazolecarboxamide (R04640, EC 5.3.1.16). Catalysed by phosphoribosyl isomerase A: hisA (HKBT1_1691).
5) N-(5'-Phospho-D-1'-ribulosylformimino)-5-amino-1-(5''-phospho-D-ribosyl)-4-imidazolecarboxamide <=> D-erythro-1-(Imidazol-4-yl)glycerol 3-phosphate. N-(5'-Phospho-D-1'-ribulosylformimino)-5-amino-1-(5''-phospho-D-ribosyl)-4-imidazolecarboxamide + L-Glutamine <=> D-erythro-1-(Imidazol-4-yl)glycerol 3-phosphate + 1-(5'-Phosphoribosyl)-5-amino-4-imidazolecarboxamide + L-Glutamate (R04558, EC 4.3.2.10). Catalysed by imidazole glycerol-phosphate synthase subunit HisF: hisF (HKBT1_1693); imidazole glycerol-phosphate synthase subunit HisH: hisH (HKBT1_1690).
6) D-erythro-1-(Imidazol-4-yl)glycerol 3-phosphate <=> 3-(Imidazol-4-yl)-2-oxopropyl phosphate. D-erythro-1-(Imidazol-4-yl)glycerol 3-phosphate <=> 3-(Imidazol-4-yl)-2-oxopropyl phosphate + H2O (R03457, EC 4.2.1.19). Catalysed by imidazoleglycerol-phosphate dehydratase: hisB (HKBT1_1689).
7) 3-(Imidazol-4-yl)-2-oxopropyl phosphate <=> L-Histidinol phosphate. L-Histidinol phosphate + 2-Oxoglutarate <=> 3-(Imidazol-4-yl)-2-oxopropyl phosphate + L-Glutamate (R03243, EC 2.6.1.9). Catalysed by histidinol-phosphate aminotransferase: hisC1 (HKBT1_1688), cobC (HKBT1_2353), hisC2 (HKBT1_3983).
8) L-Histidinol phosphate <=> L-Histidinol. L-Histidinol phosphate + H2O <=> L-Histidinol + Orthophosphate (R03013, EC 3.1.3.15). Catalysed by histidinol-phosphatase: HKBT1_3301.
9) L-Histidinol <=> L-Histidinal. L-Histidinol + NAD+ <=> L-Histidinal + NADH + H+ (R03012, EC 1.1.1.23). Catalysed by histidinol dehydrogenase: hisD (HKBT1_1687).
10) L-Histidinal <=> L-Histidine. L-Histidinal + H2O + NAD+ <=> L-Histidine + NADH + H+ (R01163, EC 1.1.1.23). Catalysed by histidinol dehydrogenase: hisD.

[C5 isoprenoid biosynthesis, non-mevalonate pathway (module M00096, complete in this genome)]
1) D-Glyceraldehyde 3-phosphate + Pyruvate <=> 1-Deoxy-D-xylulose 5-phosphate. Pyruvate + D-Glyceraldehyde 3-phosphate <=> 1-Deoxy-D-xylulose 5-phosphate + CO2 (R05636, EC 2.2.1.7). Catalysed by 1-deoxy-D-xylulose-5-phosphate synthase: dxs1 (HKBT1_2825), HKBT1_3568.
2) 1-Deoxy-D-xylulose 5-phosphate <=> 2-C-Methyl-D-erythritol 4-phosphate. 2-C-Methyl-D-erythritol 4-phosphate + NADP+ <=> 1-Deoxy-D-xylulose 5-phosphate + NADPH + H+ (R05688, EC 1.1.1.267). Catalysed by 1-deoxy-D-xylulose-5-phosphate reductoisomerase: HKBT1_3015.
3) 2-C-Methyl-D-erythritol 4-phosphate <=> 4-(Cytidine 5'-diphospho)-2-C-methyl-D-erythritol. 2-C-Methyl-D-erythritol 4-phosphate + CTP <=> 4-(Cytidine 5'-diphospho)-2-C-methyl-D-erythritol + Diphosphate (R05633, EC 2.7.7.60). Catalysed by 2-C-methyl-D-erythritol 4-phosphate cytidylyltransferase: ispD (HKBT1_3784).
4) 4-(Cytidine 5'-diphospho)-2-C-methyl-D-erythritol <=> 2-Phospho-4-(cytidine 5'-diphospho)-2-C-methyl-D-erythritol. 4-(Cytidine 5'-diphospho)-2-C-methyl-D-erythritol + ATP <=> 2-Phospho-4-(cytidine 5'-diphospho)-2-C-methyl-D-erythritol + ADP (R05634, EC 2.7.1.148). Catalysed by 4-diphosphocytidyl-2-C-methyl-D-erythritol kinase: ispE (HKBT1_1063).
5) 2-Phospho-4-(cytidine 5'-diphospho)-2-C-methyl-D-erythritol <=> 2-C-Methyl-D-erythritol 2,4-cyclodiphosphate. 2-Phospho-4-(cytidine 5'-diphospho)-2-C-methyl-D-erythritol <=> 2-C-Methyl-D-erythritol 2,4-cyclodiphosphate + CMP (R05637, EC 4.6.1.12). Catalysed by 2-C-methyl-D-erythritol 2,4-cyclodiphosphate synthase: ispF (HKBT1_3783).
6) 2-C-Methyl-D-erythritol 2,4-cyclodiphosphate <=> 1-Hydroxy-2-methyl-2-butenyl 4-diphosphate. 2-C-Methyl-D-erythritol 2,4-cyclodiphosphate + 2 Reduced ferredoxin <=> 1-Hydroxy-2-methyl-2-butenyl 4-diphosphate + H2O + 2 Oxidized ferredoxin (R08689, EC 1.17.7.1). Catalysed by (E)-4-hydroxy-3-methylbut-2-enyl-diphosphate synthase: gcpE (HKBT1_3013). Alternatively: 1-Hydroxy-2-methyl-2-butenyl 4-diphosphate + H2O + Oxidized flavodoxin <=> 2-C-Methyl-D-erythritol 2,4-cyclodiphosphate + Reduced flavodoxin (R10859, EC 1.17.7.3). Catalysed by (E)-4-hydroxy-3-methylbut-2-enyl-diphosphate synthase: gcpE.
7) 1-Hydroxy-2-methyl-2-butenyl 4-diphosphate <=> Isopentenyl diphosphate. 1-Hydroxy-2-methyl-2-butenyl 4-diphosphate + 2 Reduced ferredoxin + 2 H+ <=> Isopentenyl diphosphate + 2 Oxidized ferredoxin + H2O (R05884, EC 1.17.7.4). Catalysed by 4-hydroxy-3-methylbut-2-en-1-yl diphosphate reductase: ispH (HKBT1_1176), lytB1 (HKBT1_3569).
8) Isopentenyl diphosphate <=> Dimethylallyl diphosphate (R01123, EC 5.3.3.2). Catalysed by isopentenyl-diphosphate Delta-isomerase: idi (HKBT1_1840).

[Siroheme biosynthesis, glutamyl-tRNA => siroheme (module M00846, complete in this genome)]
1) L-Glutamyl-tRNA(Glu) <=> (S)-4-Amino-5-oxopentanoate. L-Glutamyl-tRNA(Glu) + NADPH + H+ <=> (S)-4-Amino-5-oxopentanoate + tRNA(Glu) + NADP+ (R04109, EC 1.2.1.70). Catalysed by glutamyl-tRNA reductase: hemA (HKBT1_0531).
2) (S)-4-Amino-5-oxopentanoate <=> 5-Aminolevulinate. 5-Aminolevulinate <=> (S)-4-Amino-5-oxopentanoate (R02272, EC 5.4.3.8). Catalysed by glutamate-1-semialdehyde 2,1-aminomutase: hemL (HKBT1_0546).
3) 5-Aminolevulinate <=> Porphobilinogen. 2 5-Aminolevulinate <=> Porphobilinogen + 2 H2O (R00036, EC 4.2.1.24). Catalysed by porphobilinogen synthase: hemB (HKBT1_0534).
4) Porphobilinogen <=> Hydroxymethylbilane. 4 Porphobilinogen + H2O <=> Hydroxymethylbilane + 4 Ammonia (R00084, EC 2.5.1.61). Catalysed by hydroxymethylbilane synthase: HKBT1_0532.
5) Hydroxymethylbilane <=> Uroporphyrinogen III. Hydroxymethylbilane <=> Uroporphyrinogen III + H2O (R03165, EC 4.2.1.75). Catalysed by uroporphyrinogen-III synthase: HKBT1_0277; uroporphyrinogen III methyltransferase / synthase: hemD (HKBT1_0533).
6) Uroporphyrinogen III <=> Precorrin 2. 2 S-Adenosyl-L-methionine + Uroporphyrinogen III <=> 2 S-Adenosyl-L-homocysteine + Precorrin 2 (R03194, EC 2.1.1.107). Catalysed by uroporphyrin-III C-methyltransferase / precorrin-2 dehydrogenase / sirohydrochlorin ferrochelatase: cysG (HKBT1_2990); uroporphyrinogen III methyltransferase / synthase: hemD.
7) Precorrin 2 <=> Sirohydrochlorin. Precorrin 2 + NAD+ <=> Sirohydrochlorin + NADH + H+ (R03947, EC 1.3.1.76). Catalysed by uroporphyrin-III C-methyltransferase / precorrin-2 dehydrogenase / sirohydrochlorin ferrochelatase: cysG.
8) Sirohydrochlorin <=> Siroheme. Siroheme + 2 H+ <=> Fe2+ + Sirohydrochlorin (R02864, EC 4.99.1.4). Catalysed by uroporphyrin-III C-methyltransferase / precorrin-2 dehydrogenase / sirohydrochlorin ferrochelatase: cysG.

[Glyoxylate cycle (module M00012, complete in this genome)]
1) Acetyl-CoA + Oxaloacetate <=> Citrate. Citrate + CoA <=> Acetyl-CoA + H2O + Oxaloacetate (R00351, EC 2.3.3.1, 2.3.3.5). Catalysed by citrate synthase: citA (HKBT1_0935), gltA2 (HKBT1_0942); 2-methylcitrate synthase: gltA1 (HKBT1_1198).
2) Citrate <=> cis-Aconitate. Citrate <=> cis-Aconitate + H2O (R01325, EC 4.2.1.3). Catalysed by aconitate hydratase A / 2-methylisocitrate dehydratase: acn (HKBT1_1572).
3) cis-Aconitate <=> Isocitrate. Isocitrate <=> cis-Aconitate + H2O (R01900, EC 4.2.1.3). Catalysed by aconitate hydratase A / 2-methylisocitrate dehydratase: acn.
4) Isocitrate <=> Glyoxylate. Isocitrate <=> Succinate + Glyoxylate (R00479, EC 4.1.3.1). Catalysed by isocitrate/methylisocitrate lyase: icl (HKBT1_0485), aceAb (HKBT1_2007).
5) Acetyl-CoA + Glyoxylate <=> (S)-Malate. (S)-Malate + CoA <=> Acetyl-CoA + H2O + Glyoxylate (R00472, EC 2.3.3.9). Catalysed by malate synthase: glcB (HKBT1_1926).
6) (S)-Malate <=> Oxaloacetate. (S)-Malate + NAD+ <=> Oxaloacetate + NADH + H+ (R00342, EC 1.1.1.37). Catalysed by malate dehydrogenase: mdh (HKBT1_1318).

[Threonine biosynthesis, aspartate => homoserine => threonine (module M00018, complete in this genome)]
1) L-Aspartate <=> 4-Phospho-L-aspartate. ATP + L-Aspartate <=> ADP + 4-Phospho-L-aspartate (R00480, EC 2.7.2.4). Catalysed by aspartate kinase: ask (HKBT1_3915).
2) 4-Phospho-L-aspartate <=> L-Aspartate 4-semialdehyde. L-Aspartate 4-semialdehyde + Orthophosphate + NADP+ <=> 4-Phospho-L-aspartate + NADPH + H+ (R02291, EC 1.2.1.11). Catalysed by aspartate-semialdehyde dehydrogenase: asd (HKBT1_3914).
3) L-Aspartate 4-semialdehyde <=> L-Homoserine. L-Homoserine + NAD+ <=> L-Aspartate 4-semialdehyde + NADH + H+ (R01773, EC 1.1.1.3). Catalysed by homoserine dehydrogenase: thrA (HKBT1_1374). Alternatively: L-Homoserine + NADP+ <=> L-Aspartate 4-semialdehyde + NADPH + H+ (R01775, EC 1.1.1.3). Catalysed by homoserine dehydrogenase: thrA.
4) L-Homoserine <=> O-Phospho-L-homoserine. ATP + L-Homoserine <=> ADP + O-Phospho-L-homoserine (R01771, EC 2.7.1.39). Catalysed by homoserine kinase: thrB (HKBT1_1376).
5) O-Phospho-L-homoserine <=> L-Threonine. O-Phospho-L-homoserine + H2O <=> L-Threonine + Orthophosphate (R01466, EC 4.2.3.1). Catalysed by threonine synthase: thrC (HKBT1_1375).

[Ornithine-ammonia cycle (module M00978, complete in this genome)]
1) Ammonia <=> L-Glutamine. ATP + L-Glutamate + Ammonia <=> ADP + Orthophosphate + L-Glutamine (R00253, EC 6.3.1.2). Catalysed by glutamine synthetase: glnA3 (HKBT1_1967), glnA1 (HKBT1_2341), glnA2 (HKBT1_2343), glnA4 (HKBT1_3005).
2) L-Glutamine <=> Carbamoyl phosphate. 2 ATP + L-Glutamine + HCO3- + H2O <=> 2 ADP + Orthophosphate + L-Glutamate + Carbamoyl phosphate (R00575, EC 6.3.5.5). Catalysed by carbamoyl-phosphate synthase large subunit: carB (HKBT1_1473); carbamoyl-phosphate synthase small subunit: carA (HKBT1_1472).
3) Carbamoyl phosphate <=> L-Citrulline. Carbamoyl phosphate + L-Ornithine <=> Orthophosphate + L-Citrulline (R01398, EC 2.1.3.3). Catalysed by ornithine carbamoyltransferase: argF (HKBT1_1746).
4) L-Citrulline <=> N-(L-Arginino)succinate. ATP + L-Citrulline + L-Aspartate <=> AMP + Diphosphate + N-(L-Arginino)succinate (R01954, EC 6.3.4.5). Catalysed by argininosuccinate synthase: argG (HKBT1_1748).
5) N-(L-Arginino)succinate <=> L-Arginine. N-(L-Arginino)succinate <=> Fumarate + L-Arginine (R01086, EC 4.3.2.1). Catalysed by argininosuccinate lyase: argH (HKBT1_1749).
6) L-Arginine <=> CO2 + Ammonia. L-Arginine + 2 H2O <=> L-Ornithine + CO2 + 2 Ammonia (R13308, EC 3.5.3.27). Catalysed by arginine dihydrolase: HKBT1_2449.

[Pantothenate biosynthesis, valine/L-aspartate => pantothenate (module M00119, complete in this genome)]
1) L-Valine <=> 3-Methyl-2-oxobutanoic acid. Reaction R01214 (ilvE), as in step 5 of module M00019.
2) 3-Methyl-2-oxobutanoic acid <=> 2-Dehydropantoate. 5,10-Methylenetetrahydrofolate + 3-Methyl-2-oxobutanoic acid + H2O <=> Tetrahydrofolate + 2-Dehydropantoate (R01226, EC 2.1.2.11). Catalysed by 3-methyl-2-oxobutanoate hydroxymethyltransferase: panB (HKBT1_2347).
3) 2-Dehydropantoate <=> (R)-Pantoate. (R)-Pantoate + NADP+ <=> 2-Dehydropantoate + NADPH + H+ (R02472, EC 1.1.1.169). Catalysed by 2-dehydropantoate 2-reductase: HKBT1_2715.
4) New starting compound: L-Aspartate <=> beta-Alanine. L-Aspartate <=> beta-Alanine + CO2 (R00489, EC 4.1.1.11, 4.1.1.15). Catalysed by aspartate 1-decarboxylase: panD (HKBT1_3802); glutamate decarboxylase: gadB (HKBT1_3635).
5) (R)-Pantoate + beta-Alanine <=> Pantothenate. ATP + (R)-Pantoate + beta-Alanine <=> AMP + Diphosphate + Pantothenate (R02473, EC 6.3.2.1). Catalysed by pantoate--beta-alanine ligase: panC (HKBT1_3803).

[Leucine biosynthesis, 2-oxoisovalerate => 2-oxoisocaproate (module M00432, complete in this genome)]
1) 3-Methyl-2-oxobutanoic acid + Acetyl-CoA <=> alpha-Isopropylmalate. alpha-Isopropylmalate + CoA <=> Acetyl-CoA + 3-Methyl-2-oxobutanoic acid + H2O (R01213, EC 2.3.3.13). Catalysed by 2-isopropylmalate synthase: leuA (HKBT1_3916).
2) alpha-Isopropylmalate <=> (2R,3S)-3-Isopropylmalate. alpha-Isopropylmalate <=> 2-Isopropylmaleate + H2O (R03968, EC 4.2.1.33). Catalysed by 3-isopropylmalate/(R)-2-methylmalate dehydratase large subunit: leuC (HKBT1_3138); 3-isopropylmalate/(R)-2-methylmalate dehydratase small subunit: leuD (HKBT1_3137). Then: (2R,3S)-3-Isopropylmalate <=> 2-Isopropylmaleate + H2O (R04001, EC 4.2.1.33). Catalysed by 3-isopropylmalate/(R)-2-methylmalate dehydratase large subunit: leuC; 3-isopropylmalate/(R)-2-methylmalate dehydratase small subunit: leuD.
3) (2R,3S)-3-Isopropylmalate => 4-Methyl-2-oxopentanoate. (2R,3S)-3-Isopropylmalate + NAD+ <=> (2S)-2-Isopropyl-3-oxosuccinate + NADH + H+ (R04426, EC 1.1.1.85). Catalysed by 3-isopropylmalate dehydrogenase: leuB (HKBT1_3145). Then: 4-Methyl-2-oxopentanoate + CO2 <=> (2S)-2-Isopropyl-3-oxosuccinate (R01652). Non-enzymatic.

[dTDP-L-Rha biosynthesis, Glc-1P => dTDP-L-Rha (module M00793, complete in this genome)]
1) D-Glucose 1-phosphate <=> dTDP-glucose. dTTP + D-Glucose 1-phosphate <=> Diphosphate + dTDP-glucose (R02328, EC 2.7.7.24). Catalysed by glucose-1-phosphate thymidylyltransferase: HKBT1_0350.
2) dTDP-glucose <=> dTDP-4-oxo-6-deoxy-D-glucose. dTDP-glucose <=> dTDP-4-oxo-6-deoxy-D-glucose + H2O (R06513, EC 4.2.1.46). Catalysed by dTDP-glucose 4,6-dehydratase: rmlB (HKBT1_3667), HKBT1_3995.
3) dTDP-4-oxo-6-deoxy-D-glucose <=> dTDP-4-dehydro-beta-L-rhamnose (R06514, EC 5.1.3.13). Catalysed by dTDP-4-dehydrorhamnose 3,5-epimerase: rmlC (HKBT1_3668).
4) dTDP-4-dehydro-beta-L-rhamnose <=> dTDP-L-rhamnose. dTDP-L-rhamnose + NADP+ <=> dTDP-4-dehydro-beta-L-rhamnose + NADPH + H+ (R02777, EC 1.1.1.133). Catalysed by dTDP-4-dehydrorhamnose reductase: rmlD (HKBT1_3444).

[C10-C20 isoprenoid biosynthesis, bacteria (module M00364, complete in this genome)]
1) Dimethylallyl diphosphate + Isopentenyl diphosphate <=> Geranyl diphosphate. Dimethylallyl diphosphate + Isopentenyl diphosphate <=> Diphosphate + Geranyl diphosphate (R01658, EC 2.5.1.1). Catalysed by geranylgeranyl diphosphate synthase, type I: idsA2 (HKBT1_2291), HKBT1_3573, idsA1 (HKBT1_3589).
2) Geranyl diphosphate + Isopentenyl diphosphate <=> trans,trans-Farnesyl diphosphate. Geranyl diphosphate + Isopentenyl diphosphate <=> Diphosphate + trans,trans-Farnesyl diphosphate (R02003, EC 2.5.1.10). Catalysed by geranylgeranyl diphosphate synthase, type I: idsA2, HKBT1_3573, idsA1.
3) trans,trans-Farnesyl diphosphate + Isopentenyl diphosphate <=> Geranylgeranyl diphosphate. trans,trans-Farnesyl diphosphate + Isopentenyl diphosphate <=> Diphosphate + Geranylgeranyl diphosphate (R02061, EC 2.5.1.29). Catalysed by geranylgeranyl diphosphate synthase, type I: idsA2, HKBT1_3573, idsA1.

[Ergothioneine biosynthesis, bacteria, histidine => ergothioneine (module M01062, complete in this genome)]
1) L-Glutamate + L-Cysteine => gamma-L-Glutamyl-L-cysteine. ATP + L-Glutamate + L-Cysteine <=> ADP + Orthophosphate + gamma-L-Glutamyl-L-cysteine (R00894, EC 6.3.2.2). Catalysed by glutamate---cysteine ligase: gshA (HKBT1_3909).
2) New starting compound: L-Histidine => Hercynine. L-Histidine + 3 S-Adenosyl-L-methionine + H+ <=> Hercynine + 3 S-Adenosyl-L-homocysteine (R01169, EC 2.1.1.44). Catalysed by L-histidine Nalpha-methyltransferase: HKBT1_3906.
3) gamma-L-Glutamyl-L-cysteine + Hercynine => gamma-L-Glutamyl-S-(hercyn-2-yl)-L-cysteine S-oxide. Hercynine + gamma-L-Glutamyl-L-cysteine + Oxygen <=> gamma-L-Glutamyl-S-(hercyn-2-yl)-L-cysteine S-oxide + H2O (R11013, EC 1.14.99.50). Catalysed by gamma-glutamyl hercynylcysteine S-oxide synthase: HKBT1_3908.
4) gamma-L-Glutamyl-S-(hercyn-2-yl)-L-cysteine S-oxide => S-(Hercyn-2-yl)-L-cysteine S-oxide. gamma-L-Glutamyl-S-(hercyn-2-yl)-L-cysteine S-oxide + H2O <=> S-(Hercyn-2-yl)-L-cysteine S-oxide + L-Glutamate (R11021, EC 3.5.1.118). Catalysed by gamma-glutamyl hercynylcysteine S-oxide hydrolase: HKBT1_3907.
5) S-(Hercyn-2-yl)-L-cysteine S-oxide => Ergothioneine. S-(Hercyn-2-yl)-L-cysteine S-oxide + Reduced acceptor <=> Ergothioneine + Pyruvate + Ammonia + Acceptor (R11023, EC 4.4.1.36). Catalysed by hercynylcysteine S-oxide lyase: HKBT1_3905.

[Cysteine biosynthesis, serine => cysteine (module M00021, complete in this genome)]
1) L-Serine <=> O-Acetyl-L-serine. L-Serine + Acetyl-CoA <=> O-Acetyl-L-serine + CoA (R00586, EC 2.3.1.30). Catalysed by serine O-acetyltransferase: cysE (HKBT1_2463).
2) O-Acetyl-L-serine + Hydrogen sulfide <=> L-Cysteine. O-Acetyl-L-serine + Hydrogen sulfide <=> L-Cysteine + Acetate (R00897, EC 2.5.1.47). Catalysed by cysteine synthase: cysK1 (HKBT1_2462), HKBT1_3889.

[Heme biosynthesis, plants and bacteria, glutamate => heme (module M00121, partly present)]
1) L-Glutamate <=> L-Glutamyl-tRNA(Glu). tRNA(Glu) + L-Glutamate + ATP <=> L-Glutamyl-tRNA(Glu) + Diphosphate + AMP (R05578, EC 6.1.1.17). Catalysed by glutamyl-tRNA synthetase: gltX (HKBT1_3142).
2) L-Glutamyl-tRNA(Glu) <=> (S)-4-Amino-5-oxopentanoate. Reaction R04109 (hemA), as in step 1 of module M00846.
3) (S)-4-Amino-5-oxopentanoate <=> 5-Aminolevulinate. Reaction R02272 (hemL), as in step 2 of module M00846.
4) 5-Aminolevulinate <=> Porphobilinogen. Reaction R00036 (hemB), as in step 3 of module M00846.
5) Porphobilinogen <=> Hydroxymethylbilane. Reaction R00084 (HKBT1_0532), as in step 4 of module M00846.
6) Hydroxymethylbilane <=> Uroporphyrinogen III. Reaction R03165 (HKBT1_0277, hemD), as in step 5 of module M00846.
7) Uroporphyrinogen III <=> Coproporphyrinogen III. Uroporphyrinogen III <=> Coproporphyrinogen III + 4 CO2 (R03197, EC 4.1.1.37). Catalysed by uroporphyrinogen decarboxylase: hemE (HKBT1_2821).
8) Coproporphyrinogen III <=> Protoporphyrinogen IX. Reaction R03220 or R06895. No gene is listed for this step.
9) Protoporphyrinogen IX <=> Protoporphyrin. Protoporphyrinogen IX + 3 Oxygen <=> Protoporphyrin + 3 Hydrogen peroxide (R03222, EC 1.3.3.4). Catalysed by protoporphyrinogen/coproporphyrinogen III oxidase: hemY (HKBT1_2820).
10) Protoporphyrin <=> Heme. Protoporphyrin + Fe2+ <=> Heme + 2 H+ (R00310, EC 4.98.1.1). Catalysed by protoporphyrin/coproporphyrin ferrochelatase: hemH (HKBT1_1582).

[Riboflavin biosynthesis, plants and bacteria, GTP => riboflavin/FMN/FAD (module M00125, partly present)]
1) GTP <=> 2,5-Diamino-6-(5-phospho-D-ribosylamino)pyrimidin-4(3H)-one. GTP + 4 H2O <=> Formate + 2,5-Diamino-6-(5-phospho-D-ribosylamino)pyrimidin-4(3H)-one + 2 Orthophosphate (R00425, EC 3.5.4.25). Catalysed by 3,4-dihydroxy 2-butanone 4-phosphate synthase / GTP cyclohydrolase II: ribA2 (HKBT1_1505), ribA1 (HKBT1_2034).
2) 2,5-Diamino-6-(5-phospho-D-ribosylamino)pyrimidin-4(3H)-one <=> 5-Amino-6-(5'-phosphoribosylamino)uracil. 2,5-Diamino-6-(5-phospho-D-ribosylamino)pyrimidin-4(3H)-one + H2O <=> 5-Amino-6-(5'-phosphoribosylamino)uracil + Ammonia (R03459, EC 3.5.4.26). Catalysed by diaminohydroxyphosphoribosylaminopyrimidine deaminase / 5-amino-6-(5-phosphoribosylamino)uracil reductase: ribG (HKBT1_1499).
3) 5-Amino-6-(5'-phosphoribosylamino)uracil <=> 5-Amino-6-(5'-phospho-D-ribitylamino)uracil. 5-Amino-6-(5'-phospho-D-ribitylamino)uracil + NADP+ <=> 5-Amino-6-(5'-phosphoribosylamino)uracil + NADPH + H+ (R03458, EC 1.1.1.193). Catalysed by diaminohydroxyphosphoribosylaminopyrimidine deaminase / 5-amino-6-(5-phosphoribosylamino)uracil reductase: ribG.
4) 5-Amino-6-(5'-phospho-D-ribitylamino)uracil <=> 5-Amino-6-(1-D-ribitylamino)uracil. Reaction R07280. No gene is listed for this step.
5) New starting compound: D-Ribulose 5-phosphate <=> L-3,4-Dihydroxybutan-2-one 4-phosphate. D-Ribulose 5-phosphate <=> L-3,4-Dihydroxybutan-2-one 4-phosphate + Formate (R07281, EC 4.1.99.12). Catalysed by 3,4-dihydroxy 2-butanone 4-phosphate synthase / GTP cyclohydrolase II: ribA2, ribA1.
6) 5-Amino-6-(1-D-ribitylamino)uracil + L-3,4-Dihydroxybutan-2-one 4-phosphate <=> 6,7-Dimethyl-8-(D-ribityl)lumazine. 5-Amino-6-(1-D-ribitylamino)uracil + L-3,4-Dihydroxybutan-2-one 4-phosphate <=> 6,7-Dimethyl-8-(D-ribityl)lumazine + 2 H2O + Orthophosphate (R04457, EC 2.5.1.78). Catalysed by 6,7-dimethyl-8-ribityllumazine synthase: HKBT1_1506.
7) 6,7-Dimethyl-8-(D-ribityl)lumazine <=> Riboflavin. 2 6,7-Dimethyl-8-(D-ribityl)lumazine <=> Riboflavin + 5-Amino-6-(1-D-ribitylamino)uracil (R00066, EC 2.5.1.9). Catalysed by riboflavin synthase: ribC (HKBT1_1502).
8) Riboflavin <=> FMN. ATP + Riboflavin <=> ADP + FMN (R00549, EC 2.7.1.26). Catalysed by riboflavin kinase / FMN adenylyltransferase: ribF (HKBT1_2931).
9) FMN <=> FAD. ATP + FMN <=> Diphosphate + FAD (R00161, EC 2.7.7.2). Catalysed by riboflavin kinase / FMN adenylyltransferase: ribF.

[Menaquinone biosynthesis, chorismate (+ polyprenyl-PP) => menaquinol (module M00116, partly present)]
1) Chorismate <=> Isochorismate (R01717, EC 5.4.4.2). Catalysed by isochorismate synthase: entC (HKBT1_3389).
2) Isochorismate <=> 2-Succinyl-5-enolpyruvyl-6-hydroxy-3-cyclohexene-1-carboxylate. Isochorismate + 2-Oxoglutarate <=> 2-Succinyl-5-enolpyruvyl-6-hydroxy-3-cyclohexene-1-carboxylate + CO2 (R08165, EC 2.2.1.9). Catalysed by 2-succinyl-5-enolpyruvyl-6-hydroxy-3-cyclohexene-1-carboxylate synthase: menD (HKBT1_0579).
3) 2-Succinyl-5-enolpyruvyl-6-hydroxy-3-cyclohexene-1-carboxylate <=> (1R,6R)-6-Hydroxy-2-succinylcyclohexa-2,4-diene-1-carboxylate. Reaction R08166. No gene is listed for this step.
4) (1R,6R)-6-Hydroxy-2-succinylcyclohexa-2,4-diene-1-carboxylate <=> 2-Succinylbenzoate. 2-Succinylbenzoate + H2O <=> (1R,6R)-6-Hydroxy-2-succinylcyclohexa-2,4-diene-1-carboxylate (R04031, EC 4.2.1.113). Catalysed by o-succinylbenzoate synthase: menC (HKBT1_0577).
5) 2-Succinylbenzoate <=> 2-Succinylbenzoyl-CoA. ATP + 2-Succinylbenzoate + CoA <=> AMP + Diphosphate + 2-Succinylbenzoyl-CoA (R04030, EC 6.2.1.26). Catalysed by o-succinylbenzoate---CoA ligase: menE (HKBT1_0566).
6) 2-Succinylbenzoyl-CoA <=> 1,4-Dihydroxy-2-naphthoyl-CoA. 2-Succinylbenzoyl-CoA <=> 1,4-Dihydroxy-2-naphthoyl-CoA + H2O (R07263, EC 4.1.3.36). Catalysed by naphthoate synthase: menB (HKBT1_0572).
7) 1,4-Dihydroxy-2-naphthoyl-CoA <=> 1,4-Dihydroxy-2-naphthoate. 1,4-Dihydroxy-2-naphthoyl-CoA + H2O <=> 1,4-Dihydroxy-2-naphthoate + CoA (R07262, EC 3.1.2.28). Catalysed by 1,4-dihydroxy-2-naphthoyl-CoA hydrolase: HKBT1_1936.
8) 1,4-Dihydroxy-2-naphthoate + all-trans-Polyprenyl diphosphate <=> Demethylmenaquinol. all-trans-Polyprenyl diphosphate + 1,4-Dihydroxy-2-naphthoate <=> Demethylmenaquinol + Diphosphate + CO2 (R10757, EC 2.5.1.74). Catalysed by 1,4-dihydroxy-2-naphthoate polyprenyltransferase: HKBT1_0558.
9) Demethylmenaquinol <=> Menaquinol. Demethylmenaquinol + S-Adenosyl-L-methionine <=> Menaquinol + S-Adenosyl-L-homocysteine (R09736, EC 2.1.1.163). Catalysed by demethylmenaquinone methyltransferase / 2-methoxy-6-polyprenyl-1,4-benzoquinol methylase: menH (HKBT1_0582).

[Lysine biosynthesis, DAP aminotransferase pathway, aspartate => lysine (module M00527, partly present)]
1) L-Aspartate <=> 4-Phospho-L-aspartate. Reaction R00480 (ask), as in step 1 of module M00018.
2) 4-Phospho-L-aspartate <=> L-Aspartate 4-semialdehyde. Reaction R02291 (asd), as in step 2 of module M00018.
3) L-Aspartate 4-semialdehyde <=> (2S,4S)-4-Hydroxy-2,3,4,5-tetrahydrodipicolinate. L-Aspartate 4-semialdehyde + Pyruvate <=> (2S,4S)-4-Hydroxy-2,3,4,5-tetrahydrodipicolinate + H2O (R10147, EC 4.3.3.7). Catalysed by 4-hydroxy-tetrahydrodipicolinate synthase: dapA (HKBT1_2897).
4) (2S,4S)-4-Hydroxy-2,3,4,5-tetrahydrodipicolinate <=> 2,3,4,5-Tetrahydrodipicolinate. 2,3,4,5-Tetrahydrodipicolinate + NAD+ + H2O <=> (2S,4S)-4-Hydroxy-2,3,4,5-tetrahydrodipicolinate + NADH + H+ (R04198, EC 1.17.1.8). Catalysed by 4-hydroxy-tetrahydrodipicolinate reductase: dapB (HKBT1_2918). Alternatively: 2,3,4,5-Tetrahydrodipicolinate + NADP+ + H2O <=> (2S,4S)-4-Hydroxy-2,3,4,5-tetrahydrodipicolinate + NADPH + H+ (R04199, EC 1.17.1.8). Catalysed by 4-hydroxy-tetrahydrodipicolinate reductase: dapB.
5) 2,3,4,5-Tetrahydrodipicolinate <=> LL-2,6-Diaminoheptanedioate. Reaction R07613. No gene is listed for this step.
6) LL-2,6-Diaminoheptanedioate <=> meso-2,6-Diaminoheptanedioate (R02735, EC 5.1.1.7). Catalysed by diaminopimelate epimerase: dapF (HKBT1_2869).
7) meso-2,6-Diaminoheptanedioate <=> L-Lysine. meso-2,6-Diaminoheptanedioate <=> L-Lysine + CO2 (R00451, EC 4.1.1.20). Catalysed by diaminopimelate decarboxylase: lysA (HKBT1_1373).

[Shikimate pathway, phosphoenolpyruvate + erythrose-4P => chorismate (module M00022, partly present)]
1) Phosphoenolpyruvate + D-Erythrose 4-phosphate <=> 2-Dehydro-3-deoxy-D-arabino-heptonate 7-phosphate. Phosphoenolpyruvate + D-Erythrose 4-phosphate + H2O <=> 2-Dehydro-3-deoxy-D-arabino-heptonate 7-phosphate + Orthophosphate (R01826, EC 2.5.1.54). Catalysed by 3-deoxy-7-phosphoheptulonate synthase: aroG (HKBT1_2296).
2) 2-Dehydro-3-deoxy-D-arabino-heptonate 7-phosphate <=> 3-Dehydroquinate. 2-Dehydro-3-deoxy-D-arabino-heptonate 7-phosphate <=> 3-Dehydroquinate + Orthophosphate (R03083, EC 4.2.3.4). Catalysed by 3-dehydroquinate synthase: aroB (HKBT1_2680).
3) 3-Dehydroquinate <=> 3-Dehydroshikimate. 3-Dehydroquinate <=> 3-Dehydroshikimate + H2O (R03084, EC 4.2.1.10). Catalysed by 3-dehydroquinate dehydratase II: aroD (HKBT1_2679).
4) 3-Dehydroshikimate <=> Shikimate. Reaction R02413. No gene is listed for this step.
5) Shikimate <=> Shikimate 3-phosphate. ATP + Shikimate <=> ADP + Shikimate 3-phosphate (R02412, EC 2.7.1.71). Catalysed by shikimate kinase: aroK (HKBT1_2681).
6) Shikimate 3-phosphate <=> 5-O-(1-Carboxyvinyl)-3-phosphoshikimate. Phosphoenolpyruvate + Shikimate 3-phosphate <=> Orthophosphate + 5-O-(1-Carboxyvinyl)-3-phosphoshikimate (R03460, EC 2.5.1.19). Catalysed by 3-phosphoshikimate 1-carboxyvinyltransferase: aroA (HKBT1_3404).
7) 5-O-(1-Carboxyvinyl)-3-phosphoshikimate <=> Chorismate. 5-O-(1-Carboxyvinyl)-3-phosphoshikimate <=> Chorismate + Orthophosphate (R01714, EC 4.2.3.5). Catalysed by chorismate synthase: aroF (HKBT1_2682).

[Tryptophan biosynthesis, chorismate => tryptophan (module M00023, partly present)]
1) Chorismate <=> Anthranilate. Chorismate + Ammonia <=> Anthranilate + Pyruvate + H2O (R00985, EC 4.1.3.27). Catalysed by anthranilate synthase component I: trpE (HKBT1_1697). Alternatively: Chorismate + L-Glutamine <=> Anthranilate + Pyruvate + L-Glutamate (R00986, EC 4.1.3.27). Catalysed by anthranilate synthase component I: trpE.
2) Anthranilate <=> N-(5-Phospho-D-ribosyl)anthranilate. N-(5-Phospho-D-ribosyl)anthranilate + Diphosphate <=> Anthranilate + 5-Phospho-alpha-D-ribose 1-diphosphate (R01073, EC 2.4.2.18). Catalysed by anthranilate phosphoribosyltransferase: trpD (HKBT1_2312).
3) N-(5-Phospho-D-ribosyl)anthranilate <=> 1-(2-Carboxyphenylamino)-1-deoxy-D-ribulose 5-phosphate (R03509, EC 5.3.1.24). Catalysed by phosphoribosyl isomerase A: hisA.
4) 1-(2-Carboxyphenylamino)-1-deoxy-D-ribulose 5-phosphate <=> Indoleglycerol phosphate. 1-(2-Carboxyphenylamino)-1-deoxy-D-ribulose 5-phosphate <=> Indoleglycerol phosphate + CO2 + H2O (R03508, EC 4.1.1.48). Catalysed by indole-3-glycerol phosphate synthase: trpC (HKBT1_1699).
